A KEGG organism pathway
Organism: Lachnospiraceae bacterium JLR.KK008 (Prokaryotes > Bacteria > Clostridia > unclassified Lachnospiraceae)
Derived from the reference map by orthology, which does not show that the pathway is active here.
Only part of this genome's gene assignments is listed here. (part 3 of 3)

Further reactions:
L-Tyrosine <=> 3-(4-Hydroxyphenyl)pyruvate. L-Tyrosine + 2-Oxoglutarate <=> 3-(4-Hydroxyphenyl)pyruvate + L-Glutamate (R00734, EC 2.6.1.9). Catalysed by histidinol-phosphate aminotransferase: hisC.
Propanoyl-CoA <=> Propenoyl-CoA. Electron-transferring flavoprotein + Propanoyl-CoA <=> Reduced electron-transferring flavoprotein + Propenoyl-CoA (R04432, EC 1.3.8.1). Catalysed by butyryl-CoA dehydrogenase: V1224_04055.
O-Phospho-L-homoserine <=> L-Threonine. O-Phospho-L-homoserine + H2O <=> L-Threonine + Orthophosphate (R01466, EC 4.2.3.1). Catalysed by threonine synthase: thrC (V1224_07430).
Dephospho-CoA <=> CoA. ATP + Dephospho-CoA <=> ADP + CoA (R00130, EC 2.7.1.24). Catalysed by dephospho-CoA kinase: coaE (V1224_07245).
L-Ascorbate 6-phosphate <=> 3-Dehydro-L-gulonate 6-phosphate. L-Ascorbate 6-phosphate + H2O <=> 3-Dehydro-L-gulonate 6-phosphate (R07677, EC 3.1.1.-). Catalysed by L-ascorbate 6-phosphate lactonase: ulaG (V1224_15190).
L-Serine <=> Pyruvate. L-Serine <=> Pyruvate + Ammonia (R00220, EC 4.3.1.19). Catalysed by threonine dehydratase: ilvA.
CDP-glucose <=> CDP-4-dehydro-6-deoxy-D-glucose. CDP-glucose <=> CDP-4-dehydro-6-deoxy-D-glucose + H2O (R02426, EC 4.2.1.45). Catalysed by CDP-glucose 4,6-dehydratase: rfbG (V1224_12975).
CDP-4-dehydro-6-deoxy-D-glucose <=> CDP-4-dehydro-3,6-dideoxy-D-glucose. CDP-4-dehydro-3,6-dideoxy-D-glucose + NAD+ + H2O <=> CDP-4-dehydro-6-deoxy-D-glucose + NADH + H+ (R03391, EC 1.17.1.1). Catalysed by CDP-4-dehydro-6-deoxyglucose reductase, E1: rfbH (V1224_13205).
CDP-4-dehydro-6-deoxy-D-glucose <=> CDP-4-dehydro-3,6-dideoxy-D-glucose. CDP-4-dehydro-3,6-dideoxy-D-glucose + NADP+ + H2O <=> CDP-4-dehydro-6-deoxy-D-glucose + NADPH + H+ (R03392, EC 1.17.1.1). Catalysed by CDP-4-dehydro-6-deoxyglucose reductase, E1: rfbH.
GDP-mannose <=> GDP-4-dehydro-6-deoxy-D-mannose. GDP-mannose <=> GDP-4-dehydro-6-deoxy-D-mannose + H2O (R00888, EC 4.2.1.47). Catalysed by GDPmannose 4,6-dehydratase: gmd (V1224_13695).
N6-(1,2-Dicarboxyethyl)-AMP <=> AMP. N6-(1,2-Dicarboxyethyl)-AMP <=> Fumarate + AMP (R01083, EC 4.3.2.2). Catalysed by adenylosuccinate lyase: purB.
UMP <=> UDP. ATP + UMP <=> ADP + UDP (R00158, EC 2.7.4.22). Catalysed by uridylate kinase: pyrH (V1224_11360).
Sulfate <=> Adenylyl sulfate. ATP + Sulfate <=> Diphosphate + Adenylyl sulfate (R00529, EC 2.7.7.4). Catalysed by bifunctional enzyme CysN/CysC: cysC (V1224_10290); sulfate adenylyltransferase subunit 2: cysD (V1224_10295).
Adenylyl sulfate <=> 3'-Phosphoadenylyl sulfate. ATP + Adenylyl sulfate <=> ADP + 3'-Phosphoadenylyl sulfate (R00509, EC 2.7.1.25). Catalysed by bifunctional enzyme CysN/CysC: cysC.
(S)-1-Pyrroline-5-carboxylate <=> L-Proline. L-Proline + NAD+ <=> (S)-1-Pyrroline-5-carboxylate + NADH + H+ (R01248, EC 1.5.1.2). Catalysed by pyrroline-5-carboxylate reductase: proC.
Sedoheptulose 7-phosphate <=> D-glycero-alpha-D-manno-Heptose 7-phosphate (R09769, EC 5.3.1.28). Catalysed by D-sedoheptulose 7-phosphate isomerase: V1224_13120.
dTDP-4-oxo-6-deoxy-D-glucose <=> dTDP-4-amino-4,6-dideoxy-D-galactose. dTDP-4-amino-4,6-dideoxy-D-galactose + 2-Oxoglutarate <=> dTDP-4-oxo-6-deoxy-D-glucose + L-Glutamate (R04438, EC 2.6.1.59). Catalysed by dTDP-4-amino-4,6-dideoxygalactose transaminase: rffA (V1224_13560).
3-Phosphonooxypyruvate <=> O-Phospho-L-serine. O-Phospho-L-serine + 2-Oxoglutarate <=> 3-Phosphonooxypyruvate + L-Glutamate (R04173, EC 2.6.1.52). Catalysed by phosphoserine aminotransferase: serC.
L-Arogenate <=> L-Phenylalanine. L-Arogenate <=> L-Phenylalanine + H2O + CO2 (R00691, EC 4.2.1.51). Catalysed by chorismate mutase / prephenate dehydratase: pheA.
UDP-glucuronate <=> UDP-D-xylose. UDP-glucuronate <=> UDP-D-xylose + CO2 (R01384, EC 4.1.1.35). Catalysed by UDP-glucuronate decarboxylase: V1224_13725.
Starch <=> D-Glucose 1-phosphate. Starch + Orthophosphate <=> Amylose + D-Glucose 1-phosphate (R02111, EC 2.4.1.1). Catalysed by glycogen phosphorylase: V1224_00925; 4-alpha-glucanotransferase: malQ (V1224_03490), malQ (V1224_07180).
UDP-glucuronate <=> UDP-D-galacturonate (R01385, EC 5.1.3.6). Catalysed by UDP-glucuronate 4-epimerase: V1224_12815.
UDP-N-acetyl-alpha-D-glucosamine <=> UDP-N-acetyl-D-mannosamine (R00420, EC 5.1.3.14). Catalysed by UDP-N-acetylglucosamine 2-epimerase (non-hydrolysing): wecB (V1224_00780).
Malonyl-[acyl-carrier protein] + Hexadecanoyl-[acp] <=> 3-Oxostearoyl-[acp]. Hexadecanoyl-[acp] + Malonyl-[acyl-carrier protein] <=> 3-Oxostearoyl-[acp] + Acyl-carrier protein + CO2 (R07762, EC 2.3.1.179). Catalysed by 3-oxoacyl-[acyl-carrier-protein] synthase II: fabF.
(3R)-3-Hydroxyoctadecanoyl-[acyl-carrier protein] <=> (2E)-Octadecenoyl-[acp]. (3R)-3-Hydroxyoctadecanoyl-[acyl-carrier protein] <=> (2E)-Octadecenoyl-[acp] + H2O (R07764, EC 2.3.1.-, 4.2.1.-). Catalysed by 3-hydroxyacyl-[acyl-carrier-protein] dehydratase: fabZ.
(2E)-Octadecenoyl-[acp] <=> Octadecanoyl-[acyl-carrier protein]. (2E)-Octadecenoyl-[acp] + NADH + H+ <=> Octadecanoyl-[acyl-carrier protein] + NAD+ (R07765, EC 1.3.1.9). Catalysed by enoyl-[acyl-carrier protein] reductase II: fabK.
Acetoacetyl-CoA <=> (S)-3-Hydroxybutanoyl-CoA. (S)-3-Hydroxybutanoyl-CoA + NADP+ <=> Acetoacetyl-CoA + NADPH + H+ (R01976, EC 1.1.1.157). Catalysed by 3-hydroxybutyryl-CoA dehydrogenase: V1224_04050.
Propanoyl-CoA <=> Propanoyl phosphate. Propanoyl-CoA + Orthophosphate <=> Propanoyl phosphate + CoA (R00921, EC 2.3.1.8). Catalysed by phosphate acetyltransferase: pta.
L-Glutamate <=> D-Glutamate (R00260, EC 5.1.1.3). Catalysed by glutamate racemase: murI (V1224_01025).
2-Oxoglutarate <=> L-Glutamate. 2 L-Glutamate + NADP+ <=> L-Glutamine + 2-Oxoglutarate + NADPH + H+ (R00114, EC 1.4.1.13). Catalysed by glutamate synthase (NADPH) large chain: gltB.
Pyridoxine <=> Pyridoxine phosphate. ATP + Pyridoxine <=> ADP + Pyridoxine phosphate (R01909, EC 2.7.1.35). Catalysed by pyridoxine kinase: V1224_11595.
Pyruvate <=> Acetyl-CoA. Acetyl-CoA + Formate <=> CoA + Pyruvate (R00212, EC 2.3.1.54). Catalysed by formate C-acetyltransferase: pflB (V1224_14770).
Phosphoenolpyruvate <=> Pyruvate. Nucleoside triphosphate + Pyruvate <=> NDP + Phosphoenolpyruvate (R02320, EC 2.7.1.40). Catalysed by pyruvate kinase: pyk.
Oxaloacetate <=> Pyruvate. Oxaloacetate + 2 Sodium cation <=> Pyruvate + CO2 + 2 Sodium cation (R12212, EC 7.2.4.2). Catalysed by oxaloacetate decarboxylase (Na+ extruding) subunit alpha: V1224_09905.
L-Threonine O-3-phosphate <=> D-1-Aminopropan-2-ol O-phosphate. L-Threonine O-3-phosphate <=> D-1-Aminopropan-2-ol O-phosphate + CO2 (R06530, EC 4.1.1.81). Catalysed by threonine-phosphate decarboxylase: cobD (V1224_06510).
2-Methylpropanoyl-CoA <=> 2-Methylprop-2-enoyl-CoA. 2-Methylpropanoyl-CoA + Acceptor <=> 2-Methylprop-2-enoyl-CoA + Reduced acceptor (R02661, EC 1.3.8.1). Catalysed by butyryl-CoA dehydrogenase: V1224_04055.
D-Fructose 6-phosphate <=> D-Fructose 1,6-bisphosphate. Diphosphate + D-Fructose 6-phosphate <=> Orthophosphate + D-Fructose 1,6-bisphosphate (R00764, EC 2.7.1.90). Catalysed by ATP-dependent phosphofructokinase / diphosphate-dependent phosphofructokinase: V1224_00535.
GDP <=> GTP. GTP + Pyruvate <=> GDP + Phosphoenolpyruvate (R00430, EC 2.7.1.40). Catalysed by pyruvate kinase: pyk.
Guanine <=> GMP. GMP + Diphosphate <=> Guanine + 5-Phospho-alpha-D-ribose 1-diphosphate (R01229, EC 2.4.2.22, 2.4.2.8). Catalysed by hypoxanthine phosphoribosyltransferase: hpt (V1224_15100); xanthine phosphoribosyltransferase: V1224_04235.
Xanthine <=> Xanthosine 5'-phosphate. Xanthosine 5'-phosphate + Diphosphate <=> Xanthine + 5-Phospho-alpha-D-ribose 1-diphosphate (R02142, EC 2.4.2.22, 2.4.2.8). Catalysed by hypoxanthine phosphoribosyltransferase: hpt; xanthine phosphoribosyltransferase: V1224_04235.
Xanthosine <=> Xanthine. Xanthosine + Orthophosphate <=> Xanthine + alpha-D-Ribose 1-phosphate (R02297, EC 2.4.2.1). Catalysed by purine-nucleoside phosphorylase: V1224_08050; purine-nucleoside phosphorylase: deoD.
dGTP <=> Deoxyguanosine. dGTP + H2O <=> Deoxyguanosine + Triphosphate (R01856, EC 3.1.5.1). Catalysed by dGTPase: V1224_05035.
Deoxyguanosine <=> Guanine. Deoxyguanosine + Orthophosphate <=> Guanine + 2-Deoxy-D-ribose 1-phosphate (R01969, EC 2.4.2.1). Catalysed by purine-nucleoside phosphorylase: V1224_08050; purine-nucleoside phosphorylase: deoD.
GTP <=> dGTP. GTP + Formate <=> dGTP + CO2 + H2O (R11633, EC 1.1.98.6). Catalysed by ribonucleoside-triphosphate reductase (formate): nrdD (V1224_02860), nrdD (V1224_08100).
Tetrahydrofolate <=> 10-Formyltetrahydrofolate. L-Methionyl-tRNA + 10-Formyltetrahydrofolate <=> Tetrahydrofolate + N-Formylmethionyl-tRNA (R03940, EC 2.1.2.9). Catalysed by methionyl-tRNA formyltransferase: fmt (V1224_10465).
Tetrahydrofolate <=> 5,10-Methenyltetrahydrofolate. 5'-Phosphoribosylglycinamide + 5,10-Methenyltetrahydrofolate + H2O <=> 5'-Phosphoribosyl-N-formylglycinamide + Tetrahydrofolate (R04326, EC 2.1.2.2). Catalysed by phosphoribosylglycinamide formyltransferase 1: purN.
Adenosine <=> Adenine. Adenosine + Orthophosphate <=> Adenine + alpha-D-Ribose 1-phosphate (R01561, EC 2.4.2.1). Catalysed by purine-nucleoside phosphorylase: V1224_08050; purine-nucleoside phosphorylase: deoD; purine-nucleoside/S-methyl-5'-thioadenosine phosphorylase / adenosine deaminase: pgeF.
dATP <=> dADP. dATP + Pyruvate <=> dADP + Phosphoenolpyruvate (R01138, EC 2.7.1.40). Catalysed by pyruvate kinase: pyk.
Deoxyadenosine <=> Adenine. Deoxyadenosine + Orthophosphate <=> Adenine + 2-Deoxy-D-ribose 1-phosphate (R02557, EC 2.4.2.1). Catalysed by purine-nucleoside phosphorylase: V1224_08050; purine-nucleoside phosphorylase: deoD.
ATP <=> dATP. ATP + Formate <=> dATP + CO2 + H2O (R11634, EC 1.1.98.6). Catalysed by ribonucleoside-triphosphate reductase (formate): nrdD.
Hypoxanthine <=> Deoxyinosine. Deoxyinosine + Orthophosphate <=> Hypoxanthine + 2-Deoxy-D-ribose 1-phosphate (R02748, EC 2.4.2.1). Catalysed by purine-nucleoside phosphorylase: V1224_08050; purine-nucleoside phosphorylase: deoD.
IMP <=> Hypoxanthine. IMP + Diphosphate <=> Hypoxanthine + 5-Phospho-alpha-D-ribose 1-diphosphate (R01132, EC 2.4.2.8). Catalysed by hypoxanthine phosphoribosyltransferase: hpt.
Dimethylallyl diphosphate <=> tRNA containing 6-isopentenyladenosine. Dimethylallyl diphosphate + tRNA adenine <=> Diphosphate + tRNA containing 6-isopentenyladenosine (R01122, EC 2.5.1.75). Catalysed by tRNA dimethylallyltransferase: miaA (V1224_08770).
2-Oxobutanoate <=> Propanoyl-CoA. 2-Oxobutanoate + CoA <=> Propanoyl-CoA + Formate (R06987, EC 2.3.1.54). Catalysed by formate C-acetyltransferase: pflB.
Cytidine <=> Uridine. Cytidine + H2O <=> Uridine + Ammonia (R01878, EC 3.5.4.5). Catalysed by cytidine deaminase: cdd (V1224_08055).
CDP <=> CMP. ATP + CMP <=> ADP + CDP (R00512, EC 2.7.4.25). Catalysed by CMP/dCMP kinase: cmk (V1224_09875).
dUTP <=> UTP. UTP + Formate <=> dUTP + CO2 + H2O (R11635, EC 1.1.98.6). Catalysed by ribonucleoside-triphosphate reductase (formate): nrdD.
CTP <=> dCTP. CTP + Formate <=> dCTP + CO2 + H2O (R11636, EC 1.1.98.6). Catalysed by ribonucleoside-triphosphate reductase (formate): nrdD.
L-Serine <=> 5,10-Methylenetetrahydromethanopterin. L-Serine + 5,6,7,8-Tetrahydromethanopterin <=> 5,10-Methylenetetrahydromethanopterin + Glycine + H2O (R09099, EC 2.1.2.1). Catalysed by glycine hydroxymethyltransferase: glyA.
D-Glycerate <=> 2-Hydroxy-3-oxopropanoate. D-Glycerate + NAD+ <=> 2-Hydroxy-3-oxopropanoate + NADH + H+ (R01745, EC 1.1.1.60). Catalysed by 2-hydroxy-3-oxopropionate reductase: garR (V1224_14385).
D-Glycerate <=> 2-Hydroxy-3-oxopropanoate. D-Glycerate + NADP+ <=> 2-Hydroxy-3-oxopropanoate + NADPH + H+ (R01747, EC 1.1.1.60). Catalysed by 2-hydroxy-3-oxopropionate reductase: garR.
Hydroxyproline <=> L-1-Pyrroline-3-hydroxy-5-carboxylate. Hydroxyproline + NAD+ <=> L-1-Pyrroline-3-hydroxy-5-carboxylate + NADH + H+ (R03291, EC 1.5.1.2). Catalysed by pyrroline-5-carboxylate reductase: proC.
Hydroxyproline <=> L-1-Pyrroline-3-hydroxy-5-carboxylate. Hydroxyproline + NADP+ <=> L-1-Pyrroline-3-hydroxy-5-carboxylate + NADPH + H+ (R03293, EC 1.5.1.2). Catalysed by pyrroline-5-carboxylate reductase: proC.
UMP <=> Uracil. UMP + Diphosphate <=> Uracil + 5-Phospho-alpha-D-ribose 1-diphosphate (R00966, EC 2.4.2.9). Catalysed by uracil phosphoribosyltransferase: upp (V1224_14725).
Thiamin diphosphate <=> Thiamin monophosphate. Thiamin diphosphate + H2O <=> Thiamin monophosphate + Orthophosphate (R00615, EC 3.6.1.-). Catalysed by ribosome biogenesis GTPase / thiamine phosphate phosphatase: rsgA.
UDP-N-acetylmuramoyl-L-alanyl-gamma-D-glutamyl-meso-2,6-diaminopimelate <=> UDP-N-acetylmuramoyl-L-alanyl-D-glutamyl-6-carboxy-L-lysyl-D-alanyl-D-alanine. ATP + UDP-N-acetylmuramoyl-L-alanyl-gamma-D-glutamyl-meso-2,6-diaminopimelate + D-Alanyl-D-alanine <=> ADP + Orthophosphate + UDP-N-acetylmuramoyl-L-alanyl-D-glutamyl-6-carboxy-L-lysyl-D-alanyl-D-alanine (R04617, EC 6.3.2.10). Catalysed by UDP-N-acetylmuramoyl-tripeptide--D-alanyl-D-alanine ligase: murF (V1224_00970).
UDP-N-acetylmuramoyl-L-alanyl-D-glutamyl-6-carboxy-L-lysyl-D-alanyl-D-alanine <=> Undecaprenyl-diphospho-N-acetylmuramoyl-L-alanyl-D-glutamyl-meso-2,6-diaminopimeloyl-D-alanyl-D-alanine. UDP-N-acetylmuramoyl-L-alanyl-D-glutamyl-6-carboxy-L-lysyl-D-alanyl-D-alanine + di-trans,poly-cis-Undecaprenyl phosphate <=> UMP + Undecaprenyl-diphospho-N-acetylmuramoyl-L-alanyl-D-glutamyl-meso-2,6-diaminopimeloyl-D-alanyl-D-alanine (R05630, EC 2.7.8.13). Catalysed by phospho-N-acetylmuramoyl-pentapeptide-transferase: mraY (V1224_11190).
Undecaprenyl-diphospho-N-acetylmuramoyl-L-alanyl-D-glutamyl-meso-2,6-diaminopimeloyl-D-alanyl-D-alanine <=> Undecaprenyl-diphospho-N-acetylmuramoyl-(N-acetylglucosamine)-L-alanyl-D-glutamyl-meso-2,6-diaminopimeloyl-D-alanyl-D-alanine. Undecaprenyl-diphospho-N-acetylmuramoyl-L-alanyl-D-glutamyl-meso-2,6-diaminopimeloyl-D-alanyl-D-alanine + UDP-N-acetyl-alpha-D-glucosamine <=> Undecaprenyl-diphospho-N-acetylmuramoyl-(N-acetylglucosamine)-L-alanyl-D-glutamyl-meso-2,6-diaminopimeloyl-D-alanyl-D-alanine + UDP (R05032, EC 2.4.1.227). Catalysed by UDP-N-acetylglucosamine--N-acetylmuramyl-(pentapeptide) pyrophosphoryl-undecaprenol N-acetylglucosamine transferase: V1224_15335.
Nicotinate D-ribonucleoside <=> Nicotinate. Nicotinate D-ribonucleoside + Orthophosphate <=> Nicotinate + alpha-D-Ribose 1-phosphate + H+ (R02295, EC 2.4.2.1). Catalysed by purine-nucleoside phosphorylase: V1224_08050; purine-nucleoside phosphorylase: deoD.
dGDP <=> dGTP. dGTP + Pyruvate <=> dGDP + Phosphoenolpyruvate (R01858, EC 2.7.1.40). Catalysed by pyruvate kinase: pyk.
dGDP <=> dGMP. ATP + dGMP <=> ADP + dGDP (R02090, EC 2.7.4.8). Catalysed by guanylate kinase: gmk.
dCDP <=> dCMP. ATP + dCMP <=> ADP + dCDP (R01665, EC 2.7.4.25). Catalysed by CMP/dCMP kinase: cmk.
L-Alanine <=> D-Alanine (R00401, EC 5.1.1.1). Catalysed by alanine racemase: alr (V1224_09170).
Indole <=> L-Tryptophan. L-Serine + Indole <=> L-Tryptophan + H2O (R00674, EC 4.2.1.20). Catalysed by tryptophan synthase alpha chain: trpA.
Pyridoxamine phosphate <=> Pyridoxamine. ATP + Pyridoxamine <=> ADP + Pyridoxamine phosphate (R02493, EC 2.7.1.35). Catalysed by pyridoxine kinase: V1224_11595.
O-Phospho-L-serine <=> L-Cysteine. O-Phospho-L-serine + Hydrogen sulfide <=> L-Cysteine + Orthophosphate (R07274, EC 2.5.1.47). Catalysed by cysteine synthase: cysK.
Maltose <=> D-Glucose. Amylose + n D-Glucose <=> n Maltose (R05196, EC 2.4.1.25). Catalysed by 4-alpha-glucanotransferase: malQ.
D-Tagatose 6-phosphate <=> D-Tagatose 1,6-bisphosphate. D-Tagatose 6-phosphate + ATP <=> D-Tagatose 1,6-bisphosphate + ADP (R03236, EC 2.7.1.11). Catalysed by 6-phosphofructokinase 1: pfkA; ATP-dependent phosphofructokinase / diphosphate-dependent phosphofructokinase: V1224_00535.
D-Tagatose 6-phosphate <=> D-Tagatose 1,6-bisphosphate. CTP + D-Tagatose 6-phosphate <=> CDP + D-Tagatose 1,6-bisphosphate (R03237, EC 2.7.1.11). Catalysed by 6-phosphofructokinase 1: pfkA.
D-Tagatose 6-phosphate <=> D-Tagatose 1,6-bisphosphate. UTP + D-Tagatose 6-phosphate <=> UDP + D-Tagatose 1,6-bisphosphate (R03238, EC 2.7.1.11). Catalysed by 6-phosphofructokinase 1: pfkA.
D-Tagatose 6-phosphate <=> D-Tagatose 1,6-bisphosphate. ITP + D-Tagatose 6-phosphate <=> IDP + D-Tagatose 1,6-bisphosphate (R03239, EC 2.7.1.11). Catalysed by 6-phosphofructokinase 1: pfkA.
Glycerone <=> Glycerone phosphate. Phosphoenolpyruvate + Glycerone <=> Pyruvate + Glycerone phosphate (R01012, EC 2.7.1.121). Catalysed by phosphoenolpyruvate---glycerone phosphotransferase subunit DhaK: V1224_05705; phosphoenolpyruvate---glycerone phosphotransferase subunit DhaL: V1224_06705.
sn-Glycerol 3-phosphate <=> 1-Acyl-sn-glycerol 3-phosphate. Acyl phosphate + sn-Glycerol 3-phosphate <=> 1-Acyl-sn-glycerol 3-phosphate + Orthophosphate (R12241, EC 2.3.1.275). Catalysed by acyl phosphate:glycerol-3-phosphate acyltransferase: plsY (V1224_09615).
N-Acetyl-D-glucosamine 6-phosphate <=> D-Glucosamine 6-phosphate. N-Acetyl-D-glucosamine 6-phosphate + H2O <=> D-Glucosamine 6-phosphate + Acetate (R02059, EC 3.5.1.25). Catalysed by N-acetylglucosamine-6-phosphate deacetylase: nagA (V1224_00190).
Taurocholate <=> Cholic acid. Taurocholate + H2O <=> Cholic acid + Taurine (R02797, EC 3.5.1.24). Catalysed by choloylglycine hydrolase: bsh (V1224_11045).
Glycocholate <=> Cholic acid. Glycocholate + H2O <=> Cholic acid + Glycine (R05835, EC 3.5.1.24). Catalysed by choloylglycine hydrolase: bsh.
CDP-diacylglycerol <=> Phosphatidylglycerophosphate. CDP-diacylglycerol + sn-Glycerol 3-phosphate <=> CMP + Phosphatidylglycerophosphate (R01801, EC 2.7.8.5). Catalysed by CDP-diacylglycerol---glycerol-3-phosphate 3-phosphatidyltransferase: pgsA (V1224_10795).
Cardiolipin <=> Phosphatidylglycerol. 2 Phosphatidylglycerol <=> Cardiolipin + Glycerol (R07390, EC 2.7.8.-). Catalysed by cardiolipin synthase A/B: cls (V1224_01040), cls (V1224_08630).
D-Glucose 6-phosphate <=> D-Fructose 6-phosphate (R00771, EC 5.3.1.9). Catalysed by glucose-6-phosphate isomerase: V1224_15320.
L-Asparagine <=> L-Aspartate. ATP + L-Aspartate + Ammonia <=> AMP + Diphosphate + L-Asparagine (R00483, EC 6.3.1.1). Catalysed by aspartate--ammonia ligase: asnA (V1224_11630).
L-Asparagine <=> L-Aspartate. ATP + L-Aspartate + L-Glutamine + H2O <=> AMP + Diphosphate + L-Asparagine + L-Glutamate (R00578, EC 6.3.5.4). Catalysed by asparagine synthase (glutamine-hydrolysing): asnB (V1224_13260).
Butanoylphosphate <=> Butanoyl-CoA. Butanoyl-CoA + Orthophosphate <=> CoA + Butanoylphosphate (R01174, EC 2.3.1.19). Catalysed by phosphate butyryltransferase: ptb (V1224_03185).
Butanoylphosphate <=> Butanoic acid. ATP + Butanoic acid <=> ADP + Butanoylphosphate (R01688, EC 2.7.2.7). Catalysed by butyrate kinase: buk (V1224_03180).
O-Acetyl-L-homoserine <=> L-Homoserine. Acetyl-CoA + L-Homoserine <=> CoA + O-Acetyl-L-homoserine (R01776, EC 2.3.1.31). Catalysed by homoserine O-succinyltransferase/O-acetyltransferase: metA.
Nicotinamide-beta-riboside <=> Nicotinamide. Nicotinamide-beta-riboside + Orthophosphate <=> Nicotinamide + alpha-D-Ribose 1-phosphate (R02294, EC 2.4.2.1). Catalysed by purine-nucleoside phosphorylase: V1224_08050; purine-nucleoside phosphorylase: deoD.
Nicotinamide D-ribonucleotide <=> NAD+. ATP + Nicotinamide D-ribonucleotide <=> Diphosphate + NAD+ (R00137, EC 2.7.7.18). Catalysed by nicotinate-nucleotide adenylyltransferase: nadD.
Deoxycytidine <=> Deoxyuridine. Deoxycytidine + H2O <=> Deoxyuridine + Ammonia (R02485, EC 3.5.4.5). Catalysed by cytidine deaminase: cdd.
Deoxyuridine <=> Uracil. Deoxyuridine + Orthophosphate <=> Uracil + 2-Deoxy-D-ribose 1-phosphate (R02484, EC 2.4.2.1). Catalysed by purine-nucleoside phosphorylase: V1224_08050; purine-nucleoside phosphorylase: deoD.
beta-D-Fructose 6-phosphate <=> alpha-D-Glucose 6-phosphate. alpha-D-Glucose 6-phosphate <=> beta-D-Fructose 6-phosphate (R02740, EC 5.3.1.9). Catalysed by glucose-6-phosphate isomerase: V1224_15320.
2-Deoxy-D-ribose 5-phosphate <=> D-Glyceraldehyde 3-phosphate. 2-Deoxy-D-ribose 5-phosphate <=> D-Glyceraldehyde 3-phosphate + Acetaldehyde (R01066, EC 4.1.2.4). Catalysed by deoxyribose-phosphate aldolase: deoC (V1224_07445), deoC (V1224_14040).
(3R)-3-Hydroxyacyl-[acyl-carrier protein] <=> trans-2,3-Dehydroacyl-[acyl-carrier protein]. (3R)-3-Hydroxyacyl-[acyl-carrier protein] <=> trans-2,3-Dehydroacyl-[acyl-carrier protein] + H2O (R10208, EC 4.2.1.59). Catalysed by 3-hydroxyacyl-[acyl-carrier-protein] dehydratase: fabZ.
UDP-N-acetylmuramoyl-L-alanine <=> UDP-N-acetylmuramoyl-L-alanyl-D-glutamate. ATP + UDP-N-acetylmuramoyl-L-alanine + D-Glutamate <=> ADP + Orthophosphate + UDP-N-acetylmuramoyl-L-alanyl-D-glutamate (R02783, EC 6.3.2.9). Catalysed by UDP-N-acetylmuramoylalanine--D-glutamate ligase: murD (V1224_11185).
UDP-N-acetylmuramoyl-L-alanyl-gamma-D-glutamyl-L-lysine <=> UDPMurNAc(oyl-L-Ala-D-gamma-Glu-L-Lys-D-Ala-D-Ala). ATP + UDP-N-acetylmuramoyl-L-alanyl-gamma-D-glutamyl-L-lysine + D-Alanyl-D-alanine <=> ADP + Orthophosphate + UDPMurNAc(oyl-L-Ala-D-gamma-Glu-L-Lys-D-Ala-D-Ala) (R04573, EC 6.3.2.10). Catalysed by UDP-N-acetylmuramoyl-tripeptide--D-alanyl-D-alanine ligase: murF.
UDPMurNAc(oyl-L-Ala-D-gamma-Glu-L-Lys-D-Ala-D-Ala) <=> MurAc(oyl-L-Ala-D-gamma-Glu-L-Lys-D-Ala-D-Ala)-diphospho-undecaprenol. UDPMurNAc(oyl-L-Ala-D-gamma-Glu-L-Lys-D-Ala-D-Ala) + di-trans,poly-cis-Undecaprenyl phosphate <=> UMP + MurAc(oyl-L-Ala-D-gamma-Glu-L-Lys-D-Ala-D-Ala)-diphospho-undecaprenol (R05629, EC 2.7.8.13). Catalysed by phospho-N-acetylmuramoyl-pentapeptide-transferase: mraY.
MurAc(oyl-L-Ala-D-gamma-Glu-L-Lys-D-Ala-D-Ala)-diphospho-undecaprenol <=> Undecaprenyl-diphospho-N-acetylmuramoyl-(N-acetylglucosamine)-L-alanyl-gamma-D-glutamyl-L-lysyl-D-alanyl-D-alanine. MurAc(oyl-L-Ala-D-gamma-Glu-L-Lys-D-Ala-D-Ala)-diphospho-undecaprenol + UDP-N-acetyl-alpha-D-glucosamine <=> Undecaprenyl-diphospho-N-acetylmuramoyl-(N-acetylglucosamine)-L-alanyl-gamma-D-glutamyl-L-lysyl-D-alanyl-D-alanine + UDP (R05662, EC 2.4.1.227). Catalysed by UDP-N-acetylglucosamine--N-acetylmuramyl-(pentapeptide) pyrophosphoryl-undecaprenol N-acetylglucosamine transferase: V1224_15335.
UDP-N-acetylmuramoyl-L-alanine <=> UDP-N-acetylmuramate. ATP + UDP-N-acetylmuramate + L-Alanine <=> ADP + Orthophosphate + UDP-N-acetylmuramoyl-L-alanine (R03193, EC 6.3.2.8). Catalysed by UDP-N-acetylmuramate--alanine ligase: murC (V1224_00675).
D-Allose 6-phosphate <=> D-Allulose 6-phosphate (R09030, EC 5.3.1.6). Catalysed by ribose 5-phosphate isomerase B: rpiB.
Glutaminyl-tRNA <=> L-Glutamyl-tRNA(Gln). Glutaminyl-tRNA + L-Glutamate + Orthophosphate + ADP <=> L-Glutamyl-tRNA(Gln) + L-Glutamine + ATP + H2O (R03905, EC 6.3.5.7). Catalysed by aspartyl-tRNA(Asn)/glutamyl-tRNA(Gln) amidotransferase subunit A: gatA (V1224_03235); aspartyl-tRNA(Asn)/glutamyl-tRNA(Gln) amidotransferase subunit B: gatB (V1224_03240); aspartyl-tRNA(Asn)/glutamyl-tRNA(Gln) amidotransferase subunit C: gatC (V1224_03230).
2-Methylbut-2-enoyl-CoA <=> (S)-2-Methylbutanoyl-CoA. (S)-2-Methylbutanoyl-CoA + Acceptor <=> 2-Methylbut-2-enoyl-CoA + Reduced acceptor (R03172, EC 1.3.8.1). Catalysed by butyryl-CoA dehydrogenase: V1224_04055.
L-Selenomethionine <=> Selenomethionyl-tRNA(Met). ATP + L-Selenomethionine + tRNA(Met) <=> AMP + Diphosphate + Selenomethionyl-tRNA(Met) (R04773, EC 6.1.1.10). Catalysed by methionyl-tRNA synthetase: metG (V1224_00410).
Cobalt-precorrin 3 <=> Cobalt-precorrin 4. Cobalt-precorrin 3 + S-Adenosyl-L-methionine <=> Cobalt-precorrin 4 + S-Adenosyl-L-homocysteine (R05809, EC 2.1.1.131). Catalysed by precorrin-3B C17-methyltransferase / cobalt-factor III methyltransferase: cobJ.
D-Galactosamine <=> D-Galactosamine 6-phosphate. D-Galactosamine + Protein N(pi)-phospho-L-histidine <=> D-Galactosamine 6-phosphate + Protein histidine (R08367, EC 2.7.1.-). Catalysed by galactosamine PTS system EIIB component: agaB (V1224_14080).
Acyl-[acyl-carrier protein] <=> Acyl phosphate. Acyl-[acyl-carrier protein] + Orthophosphate <=> Acyl phosphate + Acyl-carrier protein (R12240, EC 2.3.1.274). Catalysed by phosphate acyltransferase: plsX (V1224_07325).
Acyl-[acyl-carrier protein] + Malonyl-[acyl-carrier protein] <=> 3-Oxoacyl-[acyl-carrier protein] + CO2 + Acyl-carrier protein (R02768, EC 2.3.1.179). Catalysed by 3-oxoacyl-[acyl-carrier-protein] synthase II: fabF.

Other genes on the map:
atpB (V1224_14695): F-type H+-transporting ATPase subunit a [K02108]
atpF (V1224_14685): F-type H+-transporting ATPase subunit b [K02109]
atpE (V1224_14690): F-type H+-transporting ATPase subunit c [K02110]
atpA (V1224_14675): F-type H+/Na+-transporting ATPase subunit alpha [K02111; EC 7.1.2.2, 7.2.2.1]
atpD (V1224_14665): F-type H+/Na+-transporting ATPase subunit beta [K02112; EC 7.1.2.2, 7.2.2.1]
atpC (V1224_14660): F-type H+-transporting ATPase subunit epsilon [K02114]
atpG (V1224_14670): F-type H+-transporting ATPase subunit gamma [K02115]

The pathway described above: Metabolic pathways - Lachnospiraceae bacterium JLR.KK008
KEGG pathway lbp01100

Modules complete in this genome:
Lysine biosynthesis, DAP aminotransferase pathway, aspartate => lysine (M00527)
Valine/isoleucine biosynthesis, pyruvate => valine / 2-oxobutanoate => isoleucine (M00019)
Cysteine biosynthesis, serine => cysteine (M00021)
Ornithine biosynthesis, glutamate => ornithine (M00028)
Glycolysis, core module involving three-carbon compounds (M00002)
Gluconeogenesis, oxaloacetate => fructose-6P (M00003)
Glycolysis (Embden-Meyerhof pathway), glucose => pyruvate (M00001)
Proline biosynthesis, glutamate => proline (M00015)
Coenzyme A biosynthesis, pantothenate => CoA (M00120)
Cobalamin biosynthesis, cobyrinate a,c-diamide => cobalamin (M00122)
Galactose degradation, Leloir pathway, galactose => alpha-D-glucose-1P (M00632)
UDP-Gal biosynthesis, Gal => UDP-Gal (M00554)
Isoleucine biosynthesis, threonine => 2-oxobutanoate => isoleucine (M00570)
F-type ATPase, prokaryotes and chloroplasts (M00157)
Phosphate acetyltransferase-acetate kinase pathway, acetyl-CoA => acetate (M00579)
Leucine biosynthesis, 2-oxoisovalerate => 2-oxoisocaproate (M00432)
Fatty acid biosynthesis, elongation (M00083)
Pyruvate oxidation, pyruvate => acetyl-CoA (M00307)
dTDP-L-Rha biosynthesis, Glc-1P => dTDP-L-Rha (M00793)
Glycogen biosynthesis, glucose-1P => glycogen/starch (M00854)
UDP-GlcA/GalA biosynthesis, UDP-Glc => UDP-GlcA => UDP-GalA (M00999)
